SRR9275011.asm1 (Gibbons-Lab/2021_microbiome_course_data): Butanoate metabolism
Organism: an organism or community that the file does not name
15 reactions and 9 genes.
The model file names no subsystems; reactions are grouped by the subsystem or pathway that their identifiers have in BiGG, VMH, KEGG or MetaCyc, so a group may be only a fragment of its pathway.

reaction | equation | compartment | EC | gene rule | PMID
Alcohol dehydrogenase (butanol) NADP depnedent | Butanol + NADP+ -> Butanal + H+ + NADPH | cytosol | 1.1.1.-, 1.1.1.1, 1.1.1.188, 1.1.1.2, 1.1.1.21 | k141_69_17 | -
Butanol synthase | Butanal + H+ + NADH <-> 1-Butanol + NAD+ | cytosol | 1.1.1.- | k141_69_17 | -
Butanol synthase (NADPH) | Butanal + H+ + NADPH -> 1-Butanol + NADP+ | cytosol | 1.1.1.-, 1.1.1.1, 1.1.1.188, 1.1.1.2, 1.1.1.21 | k141_69_110 or k141_69_17 | -
3-HYDROXYBUTYRATE-DEHYDROGENASE-RXN | (R)-3-Hydroxybutanoate + NAD+ <-> Acetoacetate + H+ + NADH | cytosol | 1.1.1.30 | k141_92_43 | -
BNOCA | Butanoyl-CoA + H+ + NADPH -> Butanal + CoA + NADP+ | cytosol | - | k141_69_17 | -
Butyryl-coA reductase (NADH) | Butanoyl-CoA + H+ + NADH -> Butanal + CoA + NAD+ | cytosol | 1.2.1.10, 1.2.1.57, 1.2.1.87 | k141_69_17 | -
R R  butanediol dehydrogenase | R R 2 3 Butanediol + NAD+ <-> R Acetoin + H+ + NADH | cytosol | 1.1.1.4 | k141_69_13 | -
Acetoin dehydrogenase | R Acetoin + NAD+ -> Diacetyl + H+ + NADH | cytosol | 1.1.1.303 | k141_88_14 | -
Acetoin dehydrogenase | R Acetoin + NADP+ -> Diacetyl + H+ + NADPH | cytosol | - | k141_88_14 | -
Butyrate kinase | ATP + Butyrate (n-C4:0) <-> ADP + Butanoyl phosphate | cytosol | 2.7.2.7 | - | -
Phosphate butyryltransferase | Butanoyl-CoA + Phosphate <-> Butanoyl phosphate + CoA | cytosol | 2.3.1.19 | k141_68_30 | -
3-Hydroxybutanoyl-CoA:NADP+ oxidoreductase | Acetoacetyl-CoA + H+ + NADPH <-> (S)-3-Hydroxybutanoyl-CoA + NADP+ | cytosol | 1.1.1.157, 1.1.1.35 | k141_31_26 | -
HCO3 equilibration reaction | CO2 + H2O <-> H+ + Bicarbonate | cytosol | 4.2.1.1 | k141_76_46 (can also be spontaneous) | -
HMGL_2 | Hydroxymethylglutaryl CoA -> Acetoacetate + Acetyl-CoA | cytosol | - | k141_31_26 | -
AAAN | Acetaldehyde + Acetyl-CoA + H+ + NADH <-> S-acetoin + CoA + NAD+ | cytosol | - | k141_37_5 | -